Butanoate metabolism in Hyphomicrobium denitrificans (strain ATCC 51888 / DSM 1869 / NCIB 11706 / TK 0415)
Subsystem of Path2Models BMID000000140900, a genome-scale metabolic model of Hyphomicrobium denitrificans (strain ATCC 51888 / DSM 1869 / NCIB 11706 / TK 0415). It holds 24 reactions and 36 genes.
The model assigns no subsystems; reactions are grouped by the KEGG pathway of their KEGG reaction, so a group may be only a fragment of its pathway. Arrows are two-way because the pipeline did not curate directions.

1. Butanoyl-CoA:oxygen 2-oxidoreductase, EC 1.3.3.6, 1.3.8.1, 1.3.8.7, 1.3.99.-, 1.3.99.2, 1.3.99.3
   H(+) + crotonoyl-CoA(4-) + FADH2 <-> H(+) + butanoyl-CoA + FAD  (intracellular)
   Genes: Hden_1402

2. Butanoyl-CoA:(acceptor) 2,3-oxidoreductase, EC 1.3.1.44, 1.3.8.1, 1.3.99.2
   H(+) + NADH(2-) + crotonoyl-CoA(4-) <-> butanoyl-CoA + NAD(+)  (intracellular)
   Genes: Hden_1402 or MetaCyc_GIWL_217_MONOMER

3. butanoyl-CoA:NADP+ 2,3-oxidoreductase, EC 1.3.1.86
   H(+) + crotonoyl-CoA(4-) + NADPH <-> butanoyl-CoA + NADP(+)  (intracellular)

4. butanal:NADP+ oxidoreductase (CoA-acylating), EC 1.2.1.10, 1.2.1.57
   H(+) + butanoyl-CoA + NADPH <-> butanal + CoA + NADP(+)  (intracellular)

5. R03545, EC 1.1.1.-
   H(+) + butanal + NADPH <-> butan-1-ol + NADP(+)  (intracellular)

6. Succinate-semialdehyde:NADP+ oxidoreductase, EC 1.2.1.16, 1.2.1.79
   2 H(+) + succinate(2-) + NADPH <-> 4-oxobutanoate + H2O + NADP(+)  (intracellular)
   Genes: Hden_0973 or MetaCyc_GIWL_984_MONOMER

7. (S)-3-Hydroxybutanoyl-CoA:NADP+ oxidoreductase, EC 1.1.1.157, 1.1.1.35
   H(+) + acetoacetyl-CoA(4-) + NADPH <-> (S)-3-hydroxybutanoyl-CoA(4-) + NADP(+)  (intracellular)
   Genes: Hden_3415 or Hden_1403

8. (S)-3-Hydroxybutanoyl-CoA:NAD+ oxidoreductase, EC 1.1.1.157, 1.1.1.211, 1.1.1.35
   H(+) + NADH(2-) + acetoacetyl-CoA(4-) <-> (S)-3-hydroxybutanoyl-CoA(4-) + NAD(+)  (intracellular)
   Genes: Hden_1403 or Hden_3415

9. (S)-3-Hydroxybutanoyl-CoA hydro-lyase, EC 4.2.1.-, 4.2.1.116, 4.2.1.17, 4.2.1.55
   H2O + crotonoyl-CoA(4-) <-> (S)-3-hydroxybutanoyl-CoA(4-)  (intracellular)
   Genes: Hden_1403 or MetaCyc_GIWL_967_MONOMER or MetaCyc_GIWL_1411_MONOMER or MetaCyc_GIWL_1817_MONOMER or MetaCyc_GIWL_2008_MONOMER

10. (S)-3-Hydroxybutanoyl-CoA 3-epimerase, EC 5.1.2.3
   (R)-3-hydroxybutanoyl-CoA(4-) <-> (S)-3-hydroxybutanoyl-CoA(4-)  (intracellular)
   Genes: Hden_1403

11. (R)-3-Hydroxybutanoate:NAD+ oxidoreductase, EC 1.1.1.30
   (R)-3-hydroxybutanoate + NAD(+) <-> H(+) + NADH(2-) + acetoacetate  (intracellular)
   Genes: Hden_0803 or MetaCyc_GIWL_810_MONOMER

12. Succinate-semialdehyde:NAD+ oxidoreductase, EC 1.2.1.16, 1.2.1.24
   2 H(+) + NADH(2-) + succinate(2-) <-> 4-oxobutanoate + H2O + NAD(+)  (intracellular)
   Genes: Hden_0973 or MetaCyc_GIWL_984_MONOMER

13. 4-aminobutanoate:2-oxoglutarate aminotransferase, EC 2.6.1.19
   4-oxobutanoate + L-glutamate <-> 4-aminobutanoate + 2-oxoglutarate  (intracellular)
   Genes: Hden_0972 or MetaCyc_GIWL_983_MONOMER

14. 4-aminobutyrate transaminase (pyruvate dependent), EC 2.6.1.-, 2.6.1.96
   4-oxobutanoate + L-alanine zwitterion <-> 4-aminobutanoate + pyruvate  (intracellular)
   Genes: Hden_0972

15. pyruvate:pyruvate acetaldehydetransferase (decarboxylating), EC 2.2.1.6, 4.1.3.18
   H(+) + 2 pyruvate <-> CO(2) + 2-acetyllactate  (intracellular)
   Genes: Hden_2077 or Hden_2080 or MetaCyc_GIWL_2106_MONOMER

16. pyruvate:ferredoxin 2-oxidoreductase (CoA-acetylating), EC 1.2.7.-, 1.2.7.1
   H(+) + CO(2) + reduced ferredoxin + acetyl-CoA(4-) <-> CoA + oxidized ferredoxin + pyruvate  (intracellular)
   Genes: Hden_0784 or Hden_0785 or Hden_0786 or Hden_0791 or Hden_0894 or Hden_0895 or Hden_0896 or Hden_1300 or Hden_3225

17. Acetyl-CoA:formate C-acetyltransferase, EC 1.97.1.4, 2.3.1.54
   CoA + pyruvate <-> acetyl-CoA(4-) + formate  (intracellular)
   Genes: Hden_0784 or Hden_0785 or Hden_0786 or Hden_0791 or Hden_0894 or Hden_0895 or Hden_0896 or Hden_1300 or Hden_3225

18. Acetyl-CoA:acetyl-CoA C-acetyltransferase, EC 2.3.1.16, 2.3.1.9
   CoA + acetoacetyl-CoA(4-) <-> 2 acetyl-CoA(4-)  (intracellular)
   Genes: Hden_1404 or Hden_2771

19. Butanoyl-CoA:acetate CoA-transferase, EC 2.8.3.8
   acetyl-CoA(4-) + butyrate <-> butanoyl-CoA + acetate  (intracellular)

20. (R)-3-Hydroxybutanoyl-CoA:NADP+ oxidoreductase, EC 1.1.1.36
   H(+) + acetoacetyl-CoA(4-) + NADPH <-> (R)-3-hydroxybutanoyl-CoA(4-) + NADP(+)  (intracellular)
   Genes: Hden_2770

21. R04254, EC 2.3.1.-
   CoA + poly(3-hydroxybutyrate) <-> (R)-3-hydroxybutanoyl-CoA(4-)  (intracellular)
   Genes: Hden_1521 or Hden_2054

22. (3R)-3-Hydroxybutanoyl-CoA hydro-lyase, EC 1.1.1.36, 4.2.1.55
   H2O + crotonoyl-CoA(4-) <-> (R)-3-hydroxybutanoyl-CoA(4-)  (intracellular)

23. R05118, EC 3.1.1.75
   (R)-3-[(R)-3-hydroxybutanoyloxy]butanoate + Poly[(R)-3-hydroxybutanoate]x <-> H2O + poly(3-hydroxybutyrate)  (intracellular)
   Genes: Hden_0361

24. Succinate:ubiquinone oxidoreductase, EC 1.3.5.1
   succinate(2-) + Ubiquinone <-> Ubiquinol + fumarate(2-)  (intracellular)
   Genes: Hden_3236 or Hden_3238 or Hden_3239 or Hden_3240